AGORA2 Acinetobacter baumannii 6013113: Lipopolysaccharide biosynthesis
Organism: Acinetobacter baumannii 6013113
30 reactions and 11 genes.

1. 3-deoxy-D-manno-octulosonic-acid 8-phosphate synthease, reversible (KDOPSr), EC 2.5.1.55
   D-Arabinose 5-phosphate + Water + Phosphoenolpyruvate <=> 3-Deoxy-D-manno-octulosonate 8-phosphate + hydrogenphosphate  (cytosol)
   Genes: Acinetobacter_baumannii_6013113__.RAST.CDS.3305

2. 3-deoxy-manno-octulosonate-8-phosphatase (KDOPP), EC 3.1.3.45
   Water + 3-Deoxy-D-manno-octulosonate 8-phosphate => 3-Deoxy-D-manno-2-octulosonate + hydrogenphosphate  (cytosol)
   Genes: Acinetobacter_baumannii_6013113__.RAST.CDS.2656

3. 3-deoxy-manno-octulosonate cytidylyltransferase (KDOCT2), EC 2.7.7.38
   CTP + 3-Deoxy-D-manno-2-octulosonate => CMP-3-deoxy-D-manno-octulosonate + Diphosphate  (cytosol)
   Genes: Acinetobacter_baumannii_6013113__.RAST.CDS.211

4. 3-deoxy-D-manno-octulosonic acid transferase (CDOSKT), EC 2.4.99.13
   CMP-3-deoxy-D-manno-octulosonate + KDO-lipid IV(A) <=> CMP + proton + KDO(2)-lipid IV(A)  (cytosol)

5. Endotoxin Synthesis (lauroyl transferase) (EDTXS1), EC 2.3.1.-
   Dodecanoyl-ACP (n-C12:0ACP) + KDO(2)-lipid IV(A) => acyl carrier protein + KDO(2)-lipid IV(A) with laurate  (cytosol)
   Genes: Acinetobacter_baumannii_6013113__.RAST.CDS.2383 or Acinetobacter_baumannii_6013113__.RAST.CDS.2675 or Acinetobacter_baumannii_6013113__.RAST.CDS.599

6. Endotoxin Synthesis (myristoyl transferase) (EDTXS2), EC 2.3.1.-
   KDO(2)-lipid IV(A) with laurate + Myristoyl-ACP (n-C14:0ACP) => acyl carrier protein + KDO(2)-lipid (A)  (cytosol)

7. heptosyltransferase I (LPS core synthesis) (HEPT1), EC 2.4.1.-
   ADP-L-glycero-D-manno-heptose + KDO(2)-lipid (A) => ADP + proton + heptosyl-kdo2-lipidA  (cytosol)

8. heptosyltransferase II (LPS core synthesis) (HEPT2), EC 2.4.1.-
   ADP-L-glycero-D-manno-heptose + heptosyl-kdo2-lipidA => ADP + proton + heptosyl-heptosyl-kdo2-lipidA  (cytosol)

9. LPS heptose kinase I (LPS core synthesis) (HEPK1), EC 2.7.1.166
   ATP + heptosyl-heptosyl-kdo2-lipidA => ADP + proton + phospho-heptosyl-heptosyl-kdo2-lipidA  (cytosol)

10. heptosyltransferase III (LPS core synthesis) (HEPT3), EC 2.4.1.-
   ADP-L-glycero-D-manno-heptose + phospho-heptosyl-heptosyl-kdo2-lipidA => ADP + proton + heptosyl-phospho-heptosyl-heptosyl-kdo2-lipidA  (cytosol)

11. LPS heptose kinase II (LPS core synthesis) (HEPK2), EC 2.7.1.167
   ATP + heptosyl-phospho-heptosyl-heptosyl-kdo2-lipidA => ADP + proton + phospho-heptosyl-phospho-heptosyl-heptosyl-kdo2-lipidA  (cytosol)

12. 3-deoxy-D-manno-octulosonic acid transferase III (LPS core biosynthesis) (MOAT3C), EC 2.4.99.12
   CMP-3-deoxy-D-manno-octulosonate + phospho-heptosyl-phospho-heptosyl-heptosyl-kdo2-lipidA => CMP + proton + kdo-phospho-heptosyl-phospho-heptosyl-heptosyl-kdo2-lipidA  (cytosol)

13. rhamnosyltransferase I (LPS core biosynthesis) (RHAT1), EC 2.4.1.-
   dTDP-L-rhamnose + kdo-phospho-heptosyl-phospho-heptosyl-heptosyl-kdo2-lipidA => dTDP + proton + inner core oligosaccharide lipid A (E coli)  (cytosol)

14. glucosyltransferase I (LPS core synthesis) (GLCTR1), EC 2.4.1.-
   inner core oligosaccharide lipid A (E coli) + UDPglucose => glucosyl-inner core oligosaccharide lipid A + proton + UDP  (cytosol)

15. galactosyltransferase I (LPS core synthesis) (GALT1), EC 2.4.1.-
   glucosyl-inner core oligosaccharide lipid A + UDPglucose => galactosyl-glucosyl-inner core oligosaccharide lipid A + proton + UDP  (cytosol)

16. glucosyltransferase II (LPS core synthesis) (GLCTR2), EC 2.4.1.-
   galactosyl-glucosyl-inner core oligosaccharide lipid A + UDPglucose => glucosyl-galactosyl-glucosyl-inner core oligosaccharide lipid A + proton + UDP  (cytosol)

17. glucosyltransferase III (LPS core synthesis) (GLCTR3), EC 2.4.1.-
   glucosyl-galactosyl-glucosyl-inner core oligosaccharide lipid A + UDPglucose => glucosyl-glucosyl-galactosyl-glucosyl-inner core oligosaccharide lipid A + proton + UDP  (cytosol)

18. heptosyltransferase IV (LPS core synthesis) (HEPT4), EC 2.4.1.56
   ADP-L-glycero-D-manno-heptose + glucosyl-glucosyl-galactosyl-glucosyl-inner core oligosaccharide lipid A => ADP + core oligosaccharide lipid A + proton  (cytosol)

19. 3-deoxy-D-manno-octulosonic acid transferase (MOAT), EC 2.4.99.12
   CMP-3-deoxy-D-manno-octulosonate + 2,3,23-Tetrakis(beta-hydroxymyristoyl)-D-glucosaminyl-1,6-beta-D-glucosamine 1,4-bisphosphate => CMP + proton + KDO-lipid IV(A)  (cytosol)

20. sedoheptulose 7-phosphate isomerase (reversible) (S7PIr), EC 5.3.1.-
   Sedoheptulose 7-phosphate <=> D-Glycero-D-manno-heptose 7-phosphate  (cytosol)

21. D-glycero-D-manno-heptose 7-phosphate kinase (GMHEPK), EC 2.7.1.167, 2.7.7.70
   ATP + D-Glycero-D-manno-heptose 7-phosphate => ADP + D-Glycero-D-manno-heptose 1,7-bisphosphate + proton  (cytosol)

22. D-glycero-D-manno-heptose 1,7-bisphosphate phosphatase (GMHEPPA), EC 3.1.3.82, 3.1.3.83
   D-Glycero-D-manno-heptose 1,7-bisphosphate + Water => D-Glycero-D-manno-heptose 1-phosphate + hydrogenphosphate  (cytosol)

23. D-glycero-D-manno-hepose 1-phosphate adenyltransferase (GMHEPAT), EC 2.7.1.167, 2.7.7.70
   ATP + D-Glycero-D-manno-heptose 1-phosphate + proton => ADP-D-glycero-D-manno-heptose + Diphosphate  (cytosol)

24. ADP-D-glycero-D-manno-heptose epimerase (AGMHE), EC 5.1.3.20
   ADP-D-glycero-D-manno-heptose => ADP-L-glycero-D-manno-heptose  (cytosol)

25. dTDP-4-dehydrorhamnose reductase, reversible (TDPDRRr), EC 1.1.1.133
   dTDP-4-dehydro-6-deoxy-L-mannose(2-) + proton + Nicotinamide adenine dinucleotide phosphate - reduced <=> dTDP-L-rhamnose + Nicotinamide adenine dinucleotide phosphate  (cytosol)

26. UDP-3-O-acetylglucosamine deacetylase (UHGADA), EC 3.5.1.108
   Water + UDP-3-O-(3-hydroxytetradecanoyl)-N-acetylglucosamine => Acetate + UDP-3-O-(3-hydroxytetradecanoyl)-D-glucosamine  (cytosol)
   Genes: Acinetobacter_baumannii_6013113__.RAST.CDS.2088

27. UDP-3-O-(3-hydroxymyristoyl)glucosamine acyltransferase (U23GAAT), EC 2.3.1.191
   (R)-3-Hydroxytetradecanoyl-[acyl-carrier protein] + UDP-3-O-(3-hydroxytetradecanoyl)-D-glucosamine => acyl carrier protein + proton + UDP-2,3-bis(3-hydroxytetradecanoyl)glucosamine  (cytosol)
   Genes: Acinetobacter_baumannii_6013113__.RAST.CDS.3386

28. Lipid A disaccaride synthase (LPADSS), EC 2.4.1.182
   2,3-Bis(3-hydroxytetradecanoyl)-beta-D-glucosaminyl 1-phosphate + UDP-2,3-bis(3-hydroxytetradecanoyl)glucosamine => proton + Lipid A Disaccharide + UDP  (cytosol)
   Genes: Acinetobacter_baumannii_6013113__.RAST.CDS.305

29. Tetraacyldisaccharide 4kinase (TDSK), EC 2.7.1.130
   ATP + Lipid A Disaccharide => ADP + proton + 2,3,23-Tetrakis(beta-hydroxymyristoyl)-D-glucosaminyl-1,6-beta-D-glucosamine 1,4-bisphosphate  (cytosol)
   Genes: Acinetobacter_baumannii_6013113__.RAST.CDS.210

30. UDP-sugar hydrolase (USHD), EC 3.6.1.45
   Water + UDP-2,3-bis(3-hydroxytetradecanoyl)glucosamine => 2 proton + 2,3-Bis(3-hydroxytetradecanoyl)-beta-D-glucosaminyl 1-phosphate + UMP  (cytosol)
   Genes: Acinetobacter_baumannii_6013113__.RAST.CDS.2123